Pathway: Metabolic pathways - Ixodes scapularis (black-legged tick) (part 1 of 4)
KEGG pathway isc01100
Organism: Ixodes scapularis (black-legged tick) (Eukaryotes > Animals > other Arthropods > Chelicerates)
Projected from a reference pathway through KEGG orthologs, so not all of it need apply to this organism.
Class: Pathway map

beta-Oxidation (module M00087, complete in this genome)
Step 1: Palmitoyl-CoA <=> trans-Hexadec-2-enoyl-CoA. Palmitoyl-CoA + FAD <=> trans-Hexadec-2-enoyl-CoA + FADH2 (R01279, EC 1.3.3.6, 1.3.8.7). Catalysed by acyl-CoA oxidase: ACOX1 (8027406), 8040126; acyl-CoA dehydrogenase: Mcad (8024050).
Step 2: trans-Hexadec-2-enoyl-CoA <=> (S)-3-Hydroxyhexadecanoyl-CoA. (S)-3-Hydroxyhexadecanoyl-CoA <=> trans-Hexadec-2-enoyl-CoA + H2O (R04738, EC 4.2.1.17). Catalysed by enoyl-CoA hydratase / long-chain 3-hydroxyacyl-CoA dehydrogenase: 120848689, 8052272.
Step 3: (S)-3-Hydroxyhexadecanoyl-CoA <=> 3-Oxopalmitoyl-CoA. (S)-3-Hydroxyhexadecanoyl-CoA + NAD+ <=> 3-Oxopalmitoyl-CoA + NADH + H+ (R04737, EC 1.1.1.211, 1.1.1.35). Catalysed by 3-hydroxyacyl-CoA dehydrogenase: 120837788; enoyl-CoA hydratase / long-chain 3-hydroxyacyl-CoA dehydrogenase: 120848689, 8052272.
Step 4: 3-Oxopalmitoyl-CoA <=> Tetradecanoyl-CoA + Acetyl-CoA. Tetradecanoyl-CoA + Acetyl-CoA <=> CoA + 3-Oxopalmitoyl-CoA (R03991, EC 2.3.1.16). Catalysed by acetyl-CoA acyltransferase 2: yip2 (121835329); acetyl-CoA acyltransferase: 120836359, 8052273.
Step 5: Tetradecanoyl-CoA <=> trans-Tetradec-2-enoyl-CoA. Tetradecanoyl-CoA + FAD <=> trans-Tetradec-2-enoyl-CoA + FADH2 (R03990, EC 1.3.3.6, 1.3.8.7). Catalysed by acyl-CoA oxidase: ACOX1, 8040126; acyl-CoA dehydrogenase: Mcad.
Step 6: trans-Tetradec-2-enoyl-CoA <=> (S)-3-Hydroxytetradecanoyl-CoA. (S)-3-Hydroxytetradecanoyl-CoA <=> trans-Tetradec-2-enoyl-CoA + H2O (R04740, EC 4.2.1.17). Catalysed by enoyl-CoA hydratase / long-chain 3-hydroxyacyl-CoA dehydrogenase: 120848689, 8052272.
Step 7: (S)-3-Hydroxytetradecanoyl-CoA <=> 3-Oxotetradecanoyl-CoA. (S)-3-Hydroxytetradecanoyl-CoA + NAD+ <=> 3-Oxotetradecanoyl-CoA + NADH (R04739, EC 1.1.1.211, 1.1.1.35). Catalysed by 3-hydroxyacyl-CoA dehydrogenase: 120837788; enoyl-CoA hydratase / long-chain 3-hydroxyacyl-CoA dehydrogenase: 120848689, 8052272.
Step 8: 3-Oxotetradecanoyl-CoA <=> Lauroyl-CoA + Acetyl-CoA. Lauroyl-CoA + Acetyl-CoA <=> CoA + 3-Oxotetradecanoyl-CoA (R03858, EC 2.3.1.16). Catalysed by acetyl-CoA acyltransferase 2: yip2; acetyl-CoA acyltransferase: 120836359, 8052273.
Step 9: Lauroyl-CoA <=> 2-trans-Dodecenoyl-CoA. Lauroyl-CoA + FAD <=> 2-trans-Dodecenoyl-CoA + FADH2 (R03857, EC 1.3.3.6, 1.3.8.7). Catalysed by acyl-CoA oxidase: ACOX1, 8040126; acyl-CoA dehydrogenase: Mcad.
Step 10: 2-trans-Dodecenoyl-CoA <=> (S)-3-Hydroxydodecanoyl-CoA. (S)-3-Hydroxydodecanoyl-CoA <=> 2-trans-Dodecenoyl-CoA + H2O (R04170, EC 4.2.1.17). Catalysed by enoyl-CoA hydratase / long-chain 3-hydroxyacyl-CoA dehydrogenase: 120848689, 8052272.
Step 11: (S)-3-Hydroxydodecanoyl-CoA <=> 3-Oxododecanoyl-CoA. (S)-3-Hydroxydodecanoyl-CoA + NAD+ <=> 3-Oxododecanoyl-CoA + NADH + H+ (R04741, EC 1.1.1.211, 1.1.1.35). Catalysed by 3-hydroxyacyl-CoA dehydrogenase: 120837788; enoyl-CoA hydratase / long-chain 3-hydroxyacyl-CoA dehydrogenase: 120848689, 8052272.
Step 12: 3-Oxododecanoyl-CoA <=> Decanoyl-CoA + Acetyl-CoA. Decanoyl-CoA + Acetyl-CoA <=> CoA + 3-Oxododecanoyl-CoA (R04742, EC 2.3.1.16). Catalysed by acetyl-CoA acyltransferase 2: yip2; acetyl-CoA acyltransferase: 120836359, 8052273.
Step 13: Decanoyl-CoA <=> trans-Dec-2-enoyl-CoA. Decanoyl-CoA + FAD <=> trans-Dec-2-enoyl-CoA + FADH2 (R04754, EC 1.3.3.6, 1.3.8.7). Catalysed by acyl-CoA oxidase: ACOX1, 8040126; acyl-CoA dehydrogenase: Mcad.
Step 14: trans-Dec-2-enoyl-CoA <=> (S)-Hydroxydecanoyl-CoA. (S)-Hydroxydecanoyl-CoA <=> trans-Dec-2-enoyl-CoA + H2O (R04744, EC 4.2.1.17). Catalysed by enoyl-CoA hydratase / long-chain 3-hydroxyacyl-CoA dehydrogenase: 120848689, 8052272.
Step 15: (S)-Hydroxydecanoyl-CoA <=> 3-Oxodecanoyl-CoA. (S)-Hydroxydecanoyl-CoA + NAD+ <=> 3-Oxodecanoyl-CoA + NADH + H+ (R04743, EC 1.1.1.211, 1.1.1.35). Catalysed by 3-hydroxyacyl-CoA dehydrogenase: 120837788; enoyl-CoA hydratase / long-chain 3-hydroxyacyl-CoA dehydrogenase: 120848689, 8052272.
Step 16: 3-Oxodecanoyl-CoA <=> Octanoyl-CoA + Acetyl-CoA. Octanoyl-CoA + Acetyl-CoA <=> CoA + 3-Oxodecanoyl-CoA (R03778, EC 2.3.1.16). Catalysed by acetyl-CoA acyltransferase 2: yip2; acetyl-CoA acyltransferase: 120836359, 8052273.
Step 17: Octanoyl-CoA <=> trans-Oct-2-enoyl-CoA. Octanoyl-CoA + FAD <=> trans-Oct-2-enoyl-CoA + FADH2 (R03777, EC 1.3.3.6, 1.3.8.7). Catalysed by acyl-CoA oxidase: ACOX1, 8040126; acyl-CoA dehydrogenase: Mcad.
Step 18: trans-Oct-2-enoyl-CoA <=> (S)-3-Hydroxyoctanoyl-CoA. (S)-3-Hydroxyoctanoyl-CoA <=> trans-Oct-2-enoyl-CoA + H2O (R04746, EC 4.2.1.17). Catalysed by enoyl-CoA hydratase / long-chain 3-hydroxyacyl-CoA dehydrogenase: 120848689, 8052272.
Step 19: (S)-3-Hydroxyoctanoyl-CoA <=> 3-Oxooctanoyl-CoA. (S)-3-Hydroxyoctanoyl-CoA + NAD+ <=> 3-Oxooctanoyl-CoA + NADH + H+ (R04745, EC 1.1.1.211, 1.1.1.35). Catalysed by 3-hydroxyacyl-CoA dehydrogenase: 120837788; enoyl-CoA hydratase / long-chain 3-hydroxyacyl-CoA dehydrogenase: 120848689, 8052272.
Step 20: 3-Oxooctanoyl-CoA <=> Hexanoyl-CoA + Acetyl-CoA. Hexanoyl-CoA + Acetyl-CoA <=> CoA + 3-Oxooctanoyl-CoA (R04747, EC 2.3.1.16). Catalysed by acetyl-CoA acyltransferase 2: yip2; acetyl-CoA acyltransferase: 120836359, 8052273.
Step 21: Hexanoyl-CoA <=> trans-Hex-2-enoyl-CoA. Hexanoyl-CoA + FAD <=> trans-Hex-2-enoyl-CoA + FADH2 (R04751, EC 1.3.3.6, 1.3.8.1, 1.3.8.7). Catalysed by acyl-CoA oxidase: ACOX1, 8040126; butyryl-CoA dehydrogenase: Arc42 (8025842); acyl-CoA dehydrogenase: Mcad.
Step 22: trans-Hex-2-enoyl-CoA <=> (S)-Hydroxyhexanoyl-CoA. (S)-Hydroxyhexanoyl-CoA <=> trans-Hex-2-enoyl-CoA + H2O (R04749, EC 4.2.1.17). Catalysed by enoyl-CoA hydratase / long-chain 3-hydroxyacyl-CoA dehydrogenase: 120848689, 8052272.
Step 23: (S)-Hydroxyhexanoyl-CoA <=> 3-Oxohexanoyl-CoA. (S)-Hydroxyhexanoyl-CoA + NAD+ <=> 3-Oxohexanoyl-CoA + NADH + H+ (R04748, EC 1.1.1.211, 1.1.1.35). Catalysed by 3-hydroxyacyl-CoA dehydrogenase: 120837788; enoyl-CoA hydratase / long-chain 3-hydroxyacyl-CoA dehydrogenase: 120848689, 8052272.
Step 24: 3-Oxohexanoyl-CoA <=> Butanoyl-CoA + Acetyl-CoA. Acetyl-CoA + Butanoyl-CoA <=> CoA + 3-Oxohexanoyl-CoA (R01177, EC 2.3.1.16, 2.3.1.9). Catalysed by acetyl-CoA C-acetyltransferase: Acat1 (120838272); acetyl-CoA acyltransferase 2: yip2; acetyl-CoA acyltransferase: 120836359, 8052273.
Step 25: Butanoyl-CoA <=> Crotonoyl-CoA. Butanoyl-CoA + FAD <=> FADH2 + Crotonoyl-CoA (R01175, EC 1.3.3.6, 1.3.8.1, 1.3.8.7). Catalysed by acyl-CoA oxidase: ACOX1, 8040126; butyryl-CoA dehydrogenase: Arc42; acyl-CoA dehydrogenase: Mcad.
Step 26: Crotonoyl-CoA <=> (S)-3-Hydroxybutanoyl-CoA. (S)-3-Hydroxybutanoyl-CoA <=> Crotonoyl-CoA + H2O (R03026, EC 4.2.1.17). Catalysed by enoyl-CoA hydratase / long-chain 3-hydroxyacyl-CoA dehydrogenase: 120848689, 8052272.
Step 27: (S)-3-Hydroxybutanoyl-CoA <=> Acetoacetyl-CoA. (S)-3-Hydroxybutanoyl-CoA + NAD+ <=> Acetoacetyl-CoA + NADH + H+ (R01975, EC 1.1.1.35). Catalysed by 3-hydroxyacyl-CoA dehydrogenase: 120837788.
Step 28: Acetoacetyl-CoA <=> Acetyl-CoA. 2 Acetyl-CoA <=> CoA + Acetoacetyl-CoA (R00238, EC 2.3.1.16, 2.3.1.9). Catalysed by acetyl-CoA C-acetyltransferase: Acat1; acetyl-CoA acyltransferase 2: yip2; acetyl-CoA acyltransferase: 120836359, 8052273.

De novo purine biosynthesis, PRPP + glutamine => IMP (module M00048, complete in this genome)
Step 1: 5-Phospho-alpha-D-ribose 1-diphosphate + L-Glutamine <=> 5-Phosphoribosylamine. 5-Phosphoribosylamine + Diphosphate + L-Glutamate <=> L-Glutamine + 5-Phospho-alpha-D-ribose 1-diphosphate + H2O (R01072, EC 2.4.2.14). Catalysed by amidophosphoribosyltransferase: 8024809.
Step 2: 5-Phosphoribosylamine <=> 5'-Phosphoribosylglycinamide. ATP + 5-Phosphoribosylamine + Glycine <=> ADP + Orthophosphate + 5'-Phosphoribosylglycinamide (R04144, EC 6.3.4.13). Catalysed by phosphoribosylamine--glycine ligase / phosphoribosylglycinamide formyltransferase / phosphoribosylformylglycinamidine cyclo-ligase: Gart (8026455).
Step 3: 5'-Phosphoribosylglycinamide <=> 5'-Phosphoribosyl-N-formylglycinamide. 10-Formyltetrahydrofolate + 5'-Phosphoribosylglycinamide <=> Tetrahydrofolate + 5'-Phosphoribosyl-N-formylglycinamide (R04325, EC 2.1.2.2). Catalysed by phosphoribosylamine--glycine ligase / phosphoribosylglycinamide formyltransferase / phosphoribosylformylglycinamidine cyclo-ligase: Gart.
Step 4: 5'-Phosphoribosyl-N-formylglycinamide <=> 2-(Formamido)-N1-(5'-phosphoribosyl)acetamidine. ATP + 5'-Phosphoribosyl-N-formylglycinamide + L-Glutamine + H2O <=> ADP + Orthophosphate + 2-(Formamido)-N1-(5'-phosphoribosyl)acetamidine + L-Glutamate (R04463, EC 6.3.5.3). Catalysed by phosphoribosylformylglycinamidine synthase: Pfas (8026768).
Step 5: 2-(Formamido)-N1-(5'-phosphoribosyl)acetamidine <=> Aminoimidazole ribotide. ATP + 2-(Formamido)-N1-(5'-phosphoribosyl)acetamidine <=> ADP + Orthophosphate + Aminoimidazole ribotide (R04208, EC 6.3.3.1). Catalysed by phosphoribosylamine--glycine ligase / phosphoribosylglycinamide formyltransferase / phosphoribosylformylglycinamidine cyclo-ligase: Gart.
Step 6: Aminoimidazole ribotide <=> 5-Carboxyamino-1-(5-phospho-D-ribosyl)imidazole. Reaction R07404. No gene is listed for this step.
Step 7: 5-Carboxyamino-1-(5-phospho-D-ribosyl)imidazole <=> 1-(5-Phospho-D-ribosyl)-5-amino-4-imidazolecarboxylate. Reaction R07405. No gene is listed for this step.
  Alternative to steps 6-7: Aminoimidazole ribotide <=> 1-(5-Phospho-D-ribosyl)-5-amino-4-imidazolecarboxylate. 1-(5-Phospho-D-ribosyl)-5-amino-4-imidazolecarboxylate <=> Aminoimidazole ribotide + CO2 (R04209, EC 4.1.1.21). Catalysed by phosphoribosylaminoimidazole carboxylase / phosphoribosylaminoimidazole-succinocarboxamide synthase: Paics (8024797).
Step 8: 1-(5-Phospho-D-ribosyl)-5-amino-4-imidazolecarboxylate <=> 1-(5'-Phosphoribosyl)-5-amino-4-(N-succinocarboxamide)-imidazole. ATP + 1-(5-Phospho-D-ribosyl)-5-amino-4-imidazolecarboxylate + L-Aspartate <=> ADP + Orthophosphate + 1-(5'-Phosphoribosyl)-5-amino-4-(N-succinocarboxamide)-imidazole (R04591, EC 6.3.2.6). Catalysed by phosphoribosylaminoimidazole carboxylase / phosphoribosylaminoimidazole-succinocarboxamide synthase: Paics.
Step 9: 1-(5'-Phosphoribosyl)-5-amino-4-(N-succinocarboxamide)-imidazole <=> 1-(5'-Phosphoribosyl)-5-amino-4-imidazolecarboxamide. 1-(5'-Phosphoribosyl)-5-amino-4-(N-succinocarboxamide)-imidazole <=> Fumarate + 1-(5'-Phosphoribosyl)-5-amino-4-imidazolecarboxamide (R04559, EC 4.3.2.2). Catalysed by adenylosuccinate lyase: Adsl (8023165).
Step 10: 1-(5'-Phosphoribosyl)-5-amino-4-imidazolecarboxamide <=> 1-(5'-Phosphoribosyl)-5-formamido-4-imidazolecarboxamide. 10-Formyltetrahydrofolate + 1-(5'-Phosphoribosyl)-5-amino-4-imidazolecarboxamide <=> Tetrahydrofolate + 1-(5'-Phosphoribosyl)-5-formamido-4-imidazolecarboxamide (R04560, EC 2.1.2.3). Catalysed by phosphoribosylaminoimidazolecarboxamide formyltransferase / IMP cyclohydrolase: 8031820.
Step 11: 1-(5'-Phosphoribosyl)-5-formamido-4-imidazolecarboxamide <=> IMP. IMP + H2O <=> 1-(5'-Phosphoribosyl)-5-formamido-4-imidazolecarboxamide (R01127, EC 3.5.4.10). Catalysed by phosphoribosylaminoimidazolecarboxamide formyltransferase / IMP cyclohydrolase: 8031820.

Gluconeogenesis, oxaloacetate => fructose-6P (module M00003, complete in this genome)
Step 1: Oxaloacetate <=> Phosphoenolpyruvate. GTP + Oxaloacetate <=> GDP + Phosphoenolpyruvate + CO2 (R00431, EC 4.1.1.32). Catalysed by phosphoenolpyruvate carboxykinase (GTP): 8024859, 8026631. Alternatively: ITP + Oxaloacetate <=> IDP + Phosphoenolpyruvate + CO2 (R00726, EC 4.1.1.32). Catalysed by phosphoenolpyruvate carboxykinase (GTP): 8024859, 8026631.
Step 2: Phosphoenolpyruvate <=> 2-Phospho-D-glycerate. 2-Phospho-D-glycerate <=> Phosphoenolpyruvate + H2O (R00658, EC 4.2.1.11). Catalysed by enolase 1/2/3: Eno (8029952).
Step 3: 2-Phospho-D-glycerate <=> 3-Phospho-D-glycerate (R01518, EC 5.4.2.12). Catalysed by 2,3-bisphosphoglycerate-independent phosphoglycerate mutase: 8034180.
Step 4: 3-Phospho-D-glycerate <=> 3-Phospho-D-glyceroyl phosphate. ATP + 3-Phospho-D-glycerate <=> ADP + 3-Phospho-D-glyceroyl phosphate (R01512, EC 2.7.2.3). Catalysed by phosphoglycerate kinase: Pgk (115308168).
Step 5: 3-Phospho-D-glyceroyl phosphate <=> D-Glyceraldehyde 3-phosphate. D-Glyceraldehyde 3-phosphate + Orthophosphate + NAD+ <=> 3-Phospho-D-glyceroyl phosphate + NADH + H+ (R01061, EC 1.2.1.12). Catalysed by glyceraldehyde 3-phosphate dehydrogenase (phosphorylating): 8053012.
Step 6: D-Glyceraldehyde 3-phosphate <=> Glycerone phosphate (R01015, EC 5.3.1.1). Catalysed by triosephosphate isomerase (TIM): Tpi (8035390).
Step 7: Glycerone phosphate + D-Glyceraldehyde 3-phosphate <=> D-Fructose 1,6-bisphosphate. D-Fructose 1,6-bisphosphate <=> Glycerone phosphate + D-Glyceraldehyde 3-phosphate (R01068, EC 4.1.2.13). Catalysed by fructose-bisphosphate aldolase, class I: Ald1 (8036199).
Step 8: D-Fructose 1,6-bisphosphate <=> D-Fructose 6-phosphate. D-Fructose 1,6-bisphosphate + H2O <=> D-Fructose 6-phosphate + Orthophosphate (R00762, EC 3.1.3.11). Catalysed by fructose-1,6-bisphosphatase I: fbp (8052463).

Deoxyribonucleotide biosynthesis, ADP/GDP/CDP/UDP => dATP/dGTP/dCTP/dUTP (module M00053, complete in this genome)
Step 1: ADP <=> dADP. dADP + Thioredoxin disulfide + H2O <=> Thioredoxin + ADP (R02017, EC 1.17.4.1). Catalysed by ribonucleoside-diphosphate reductase subunit M1: RnrL (8035592); ribonucleoside-diphosphate reductase subunit M2: RnrS (8027877).
Step 2: dADP <=> dATP. ATP + dADP <=> ADP + dATP (R01137, EC 2.7.4.6). Catalysed by nucleoside-diphosphate kinase: 115323850, 121835572, awd (8043249).
Step 3: New starting compound: GDP <=> dGDP. dGDP + Thioredoxin disulfide + H2O <=> GDP + Thioredoxin (R02019, EC 1.17.4.1). Catalysed by ribonucleoside-diphosphate reductase subunit M1: RnrL; ribonucleoside-diphosphate reductase subunit M2: RnrS.
Step 4: dGDP <=> dGTP. ATP + dGDP <=> ADP + dGTP (R01857, EC 2.7.4.6). Catalysed by nucleoside-diphosphate kinase: 115323850, 121835572, awd.
Step 5: New starting compound: CDP <=> dCDP. dCDP + Thioredoxin disulfide + H2O <=> Thioredoxin + CDP (R02024, EC 1.17.4.1). Catalysed by ribonucleoside-diphosphate reductase subunit M1: RnrL; ribonucleoside-diphosphate reductase subunit M2: RnrS.
Step 6: dCDP <=> dCTP. ATP + dCDP <=> ADP + dCTP (R02326, EC 2.7.4.6). Catalysed by nucleoside-diphosphate kinase: 115323850, 121835572, awd.
Step 7: New starting compound: UDP <=> dUDP. dUDP + Thioredoxin disulfide + H2O <=> Thioredoxin + UDP (R02018, EC 1.17.4.1). Catalysed by ribonucleoside-diphosphate reductase subunit M1: RnrL; ribonucleoside-diphosphate reductase subunit M2: RnrS.
Step 8: dUDP <=> dUTP. ATP + dUDP <=> ADP + dUTP (R02331, EC 2.7.4.6). Catalysed by nucleoside-diphosphate kinase: 115323850, 121835572, awd.

Citrate cycle, first carbon oxidation, oxaloacetate => 2-oxoglutarate (module M00010, complete in this genome)
Step 1: Oxaloacetate + Acetyl-CoA <=> Citrate. Citrate + CoA <=> Acetyl-CoA + H2O + Oxaloacetate (R00351, EC 2.3.3.1). Catalysed by citrate synthase: kdn (8035340).
Step 2: Citrate <=> Isocitrate. Citrate <=> cis-Aconitate + H2O (R01325, EC 4.2.1.3). Catalysed by aconitate hydratase: mAcon1 (8037875), 8039093. Then: Isocitrate <=> cis-Aconitate + H2O (R01900, EC 4.2.1.3). Catalysed by aconitate hydratase: mAcon1, 8039093. Alternatively: Citrate <=> Isocitrate (R01324, EC 4.2.1.3). Catalysed by aconitate hydratase: mAcon1, 8039093.
Step 3: Isocitrate <=> 2-Oxoglutarate. Isocitrate + NADP+ <=> Oxalosuccinate + NADPH + H+ (R01899, EC 1.1.1.42). Catalysed by isocitrate dehydrogenase: 8027821, 8033815, 8051027. Then: Oxalosuccinate <=> 2-Oxoglutarate + CO2 (R00268, EC 1.1.1.42). Catalysed by isocitrate dehydrogenase: 8027821, 8033815, 8051027. Alternatively: Isocitrate + NADP+ <=> 2-Oxoglutarate + CO2 + NADPH + H+ (R00267, EC 1.1.1.42). Catalysed by isocitrate dehydrogenase: 8027821, 8033815, 8051027. Alternatively: Isocitrate + NAD+ <=> 2-Oxoglutarate + CO2 + NADH + H+ (R00709, EC 1.1.1.41). Catalysed by isocitrate dehydrogenase (NAD+): Idh3a (8029098), 8039535, 8052675.

Pyrimidine degradation, uracil => beta-alanine, thymine => 3-aminoisobutanoate (module M00046, complete in this genome)
Step 1: Uracil <=> 5,6-Dihydrouracil. 5,6-Dihydrouracil + NADP+ <=> Uracil + NADPH + H+ (R00978, EC 1.3.1.2). Catalysed by dihydropyrimidine dehydrogenase (NADP+): su(r) (8040751).
Step 2: 5,6-Dihydrouracil <=> 3-Ureidopropionate. 5,6-Dihydrouracil + H2O <=> 3-Ureidopropionate (R02269, EC 3.5.2.2). Catalysed by dihydropyrimidinase: CRMP (115326762), 8030166.
Step 3: 3-Ureidopropionate <=> beta-Alanine. 3-Ureidopropionate + H2O <=> beta-Alanine + CO2 + Ammonia (R00905, EC 3.5.1.6). Catalysed by beta-ureidopropionase: 8036196.
Step 4: New starting compound: Thymine <=> (R)-5,6-Dihydrothymine. (R)-5,6-Dihydrothymine + NADP+ <=> Thymine + NADPH + H+ (R01415, EC 1.3.1.2). Catalysed by dihydropyrimidine dehydrogenase (NADP+): su(r).
Step 5: (R)-5,6-Dihydrothymine <=> (R)-3-Ureidoisobutyrate. (R)-5,6-Dihydrothymine + H2O <=> (R)-3-Ureidoisobutyrate (R03055, EC 3.5.2.2). Catalysed by dihydropyrimidinase: CRMP, 8030166.
Step 6: (R)-3-Ureidoisobutyrate <=> (R)-3-Amino-2-methylpropanoate. (R)-3-Ureidoisobutyrate + H2O <=> (R)-3-Amino-2-methylpropanoate + CO2 + Ammonia (R04666, EC 3.5.1.6). Catalysed by beta-ureidopropionase: 8036196.

Guanine ribonucleotide biosynthesis, IMP => GDP,GTP (module M00050, complete in this genome)
Step 1: IMP <=> Xanthosine 5'-phosphate. IMP + NAD+ + H2O <=> Xanthosine 5'-phosphate + NADH + H+ (R01130, EC 1.1.1.205). Catalysed by IMP dehydrogenase: ras (8024599).
Step 2: Xanthosine 5'-phosphate <=> GMP. ATP + Xanthosine 5'-phosphate + Ammonia <=> AMP + Diphosphate + GMP (R01230, EC 6.3.5.2). Catalysed by GMP synthase (glutamine-hydrolysing): bur (8052995). Alternatively: ATP + Xanthosine 5'-phosphate + L-Glutamine + H2O <=> AMP + Diphosphate + GMP + L-Glutamate (R01231, EC 6.3.5.2). Catalysed by GMP synthase (glutamine-hydrolysing): bur.
Step 3: GMP <=> GDP. ATP + GMP <=> ADP + GDP (R00332, EC 2.7.4.8). Catalysed by guanylate kinase: 120835958.
Step 4: GDP <=> GTP. ATP + GDP <=> ADP + GTP (R00330, EC 2.7.4.6). Catalysed by nucleoside-diphosphate kinase: 115323850, 121835572, awd.

Pentose phosphate pathway, non-oxidative phase, fructose-6P => ribose-5P (module M00007, complete in this genome)
Step 1: D-Fructose 6-phosphate + D-Glyceraldehyde 3-phosphate <=> D-Erythrose 4-phosphate + D-Xylulose 5-phosphate (R01067, EC 2.2.1.1). Catalysed by transketolase: 115314917.
Step 2: D-Erythrose 4-phosphate + D-Fructose 6-phosphate <=> Sedoheptulose 7-phosphate + D-Glyceraldehyde 3-phosphate. Sedoheptulose 7-phosphate + D-Glyceraldehyde 3-phosphate <=> D-Erythrose 4-phosphate + D-Fructose 6-phosphate (R08575, EC 2.2.1.2). Catalysed by transaldolase: Taldo (8043425).
Step 3: Sedoheptulose 7-phosphate + D-Glyceraldehyde 3-phosphate <=> D-Ribose 5-phosphate + D-Xylulose 5-phosphate (R01641, EC 2.2.1.1). Catalysed by transketolase: 115314917.
Step 4: D-Xylulose 5-phosphate <=> D-Ribulose 5-phosphate. D-Ribulose 5-phosphate <=> D-Xylulose 5-phosphate (R01529, EC 5.1.3.1). Catalysed by ribulose-phosphate 3-epimerase: Rpe (8024769).
Step 5: D-Ribulose 5-phosphate <=> D-Ribose 5-phosphate. D-Ribose 5-phosphate <=> D-Ribulose 5-phosphate (R01056, EC 5.3.1.6). Catalysed by ribose 5-phosphate isomerase A: Rpi (8039247).

C1-unit interconversion, eukaryotes (module M00141, complete in this genome)
Step 1: Tetrahydrofolate <=> 5,10-Methylenetetrahydrofolate. 5,10-Methylenetetrahydrofolate + Glycine + H2O <=> Tetrahydrofolate + L-Serine (R00945, EC 2.1.2.1). Catalysed by glycine hydroxymethyltransferase: 8051983, Shmt (8052500).
Step 2: 5,10-Methylenetetrahydrofolate <=> 5,10-Methenyltetrahydrofolate. 5,10-Methylenetetrahydrofolate + NADP+ <=> 5,10-Methenyltetrahydrofolate + NADPH (R01220, EC 1.5.1.5). Catalysed by methylenetetrahydrofolate dehydrogenase (NADP+) / methenyltetrahydrofolate cyclohydrolase / formyltetrahydrofolate synthetase: pug (120838747).
Step 3: 5,10-Methenyltetrahydrofolate <=> 10-Formyltetrahydrofolate. 5,10-Methenyltetrahydrofolate + H2O <=> 10-Formyltetrahydrofolate + H+ (R01655, EC 3.5.4.9). Catalysed by methylenetetrahydrofolate dehydrogenase (NADP+) / methenyltetrahydrofolate cyclohydrolase / formyltetrahydrofolate synthetase: pug.
Step 4: 10-Formyltetrahydrofolate <=> Tetrahydrofolate. Tetrahydrofolate + Formate + ATP <=> ADP + Orthophosphate + 10-Formyltetrahydrofolate (R00943, EC 6.3.4.3). Catalysed by methylenetetrahydrofolate dehydrogenase (NADP+) / methenyltetrahydrofolate cyclohydrolase / formyltetrahydrofolate synthetase: pug.

UDP-GlcNAc biosynthesis, eukaryotes, Fru-6P => UDP-GlcNAc (module M00892, complete in this genome)
Step 1: D-Fructose 6-phosphate <=> D-Glucosamine 6-phosphate. L-Glutamine + D-Fructose 6-phosphate <=> L-Glutamate + D-Glucosamine 6-phosphate (R00768, EC 2.6.1.16). Catalysed by glutamine---fructose-6-phosphate transaminase (isomerizing): 8035483.
Step 2: D-Glucosamine 6-phosphate <=> N-Acetyl-D-glucosamine 6-phosphate. Acetyl-CoA + D-Glucosamine 6-phosphate <=> CoA + N-Acetyl-D-glucosamine 6-phosphate (R02058, EC 2.3.1.4). Catalysed by glucosamine-phosphate N-acetyltransferase: Gnpnat (8034050).
Step 3: N-Acetyl-D-glucosamine 6-phosphate <=> N-Acetyl-alpha-D-glucosamine 1-phosphate (R08193, EC 5.4.2.3). Catalysed by phosphoacetylglucosamine mutase: nst (8030905).
Step 4: N-Acetyl-alpha-D-glucosamine 1-phosphate <=> UDP-N-acetyl-alpha-D-glucosamine. UTP + N-Acetyl-alpha-D-glucosamine 1-phosphate <=> Diphosphate + UDP-N-acetyl-alpha-D-glucosamine (R00416, EC 2.7.7.23). Catalysed by UDP-N-acetylglucosamine/UDP-N-acetylgalactosamine diphosphorylase: mmy (8033691).

Serine biosynthesis, glycerate-3P => serine (module M00020, complete in this genome)
Step 1: 3-Phospho-D-glycerate <=> 3-Phosphonooxypyruvate. 3-Phospho-D-glycerate + NAD+ <=> 3-Phosphonooxypyruvate + NADH + H+ (R01513, EC 1.1.1.95). Catalysed by D-3-phosphoglycerate dehydrogenase / 2-oxoglutarate reductase: 8024121.
Step 2: 3-Phosphonooxypyruvate <=> O-Phospho-L-serine. O-Phospho-L-serine + 2-Oxoglutarate <=> 3-Phosphonooxypyruvate + L-Glutamate (R04173, EC 2.6.1.52). Catalysed by phosphoserine aminotransferase: 8034035.
Step 3: O-Phospho-L-serine <=> L-Serine. O-Phospho-L-serine + H2O <=> L-Serine + Orthophosphate (R00582, EC 3.1.3.3). Catalysed by phosphoserine phosphatase: aay (8029224).

UDP-Gal biosynthesis, Gal => UDP-Gal (module M00554, complete in this genome)
Step 1: alpha-D-Galactose <=> alpha-D-Galactose 1-phosphate. ATP + alpha-D-Galactose <=> ADP + alpha-D-Galactose 1-phosphate (R01092, EC 2.7.1.6). Catalysed by galactokinase: 120841672.
Step 2: alpha-D-Galactose 1-phosphate <=> UDP-alpha-D-galactose. UDP-glucose + alpha-D-Galactose 1-phosphate <=> D-Glucose 1-phosphate + UDP-alpha-D-galactose (R00955, EC 2.7.7.12). Catalysed by UDPglucose--hexose-1-phosphate uridylyltransferase: Galt (115310231).

GDP-L-Fuc biosynthesis, GDP-Man => GDP-L-Fuc (module M01016, complete in this genome)
Step 1: GDP-mannose <=> GDP-4-dehydro-6-deoxy-D-mannose. GDP-mannose <=> GDP-4-dehydro-6-deoxy-D-mannose + H2O (R00888, EC 4.2.1.47). Catalysed by GDPmannose 4,6-dehydratase: Gmd (115326793).
Step 2: GDP-4-dehydro-6-deoxy-D-mannose <=> GDP-L-fucose. GDP-L-fucose + NADP+ <=> GDP-4-dehydro-6-deoxy-D-mannose + NADPH + H+ (R05692, EC 1.1.1.271). Catalysed by GDP-L-fucose synthase: Gmer (8038454).

GDP-L-Fuc biosynthesis, L-Fuc => GDP-L-Fuc (module M01001, complete in this genome)
Step 1: L-Fucose <=> L-Fucose 1-phosphate. ATP + L-Fucose <=> ADP + L-Fucose 1-phosphate (R03161, EC 2.7.1.52). Catalysed by fucokinase: 8043554.
Step 2: L-Fucose 1-phosphate <=> GDP-L-fucose. GTP + L-Fucose 1-phosphate <=> Diphosphate + GDP-L-fucose (R01951, EC 2.7.7.30). Catalysed by fucose-1-phosphate guanylyltransferase: 8031810.

Citrate cycle (TCA cycle, Krebs cycle) (module M00009, partly present)
Step 1: Acetyl-CoA + Oxaloacetate <=> Citrate. Reaction R00351 (kdn), as in step 1 of module M00010.
Step 2: Citrate <=> Isocitrate. Reaction R01325 (mAcon1, 8039093), as in step 2 of module M00010. Then: Reaction R01900 (mAcon1, 8039093), as in step 2 of module M00010. Alternatively: Reaction R01324 (mAcon1, 8039093), as in step 2 of module M00010.
Step 3: Isocitrate <=> 2-Oxoglutarate. Reaction R01899 (8027821, 8033815, 8051027), as in step 3 of module M00010. Then: Reaction R00268 (8027821, 8033815, 8051027), as in step 3 of module M00010. Alternatively: Reaction R00267 (8027821, 8033815, 8051027), as in step 3 of module M00010. Alternatively: Reaction R00709 (Idh3a, 8039535, 8052675), as in step 3 of module M00010.
Step 4: 2-Oxoglutarate + Enzyme N6-(lipoyl)lysine => [Dihydrolipoyllysine-residue succinyltransferase] S-succinyldihydrolipoyllysine. 2-Oxoglutarate + Thiamin diphosphate <=> 3-Carboxy-1-hydroxypropyl-ThPP + CO2 (R00621, EC 1.2.4.2). Catalysed by 2-oxoglutarate dehydrogenase E1 component: Nc73EF (8028018). Then: 3-Carboxy-1-hydroxypropyl-ThPP + Enzyme N6-(lipoyl)lysine <=> [Dihydrolipoyllysine-residue succinyltransferase] S-succinyldihydrolipoyllysine + Thiamin diphosphate (R03316, EC 1.2.4.2). Catalysed by 2-oxoglutarate dehydrogenase E1 component: Nc73EF. Alternatively: 2-Oxoglutarate + Enzyme N6-(lipoyl)lysine <=> [Dihydrolipoyllysine-residue succinyltransferase] S-succinyldihydrolipoyllysine + CO2 (R01700, EC 1.2.4.2). Catalysed by 2-oxoglutarate dehydrogenase E1 component: Nc73EF.
Step 5: [Dihydrolipoyllysine-residue succinyltransferase] S-succinyldihydrolipoyllysine => Succinyl-CoA + Enzyme N6-(dihydrolipoyl)lysine. Reaction R02570. No gene is listed for this step.
Step 6: Enzyme N6-(dihydrolipoyl)lysine <=> Enzyme N6-(lipoyl)lysine. Enzyme N6-(dihydrolipoyl)lysine + NAD+ <=> Enzyme N6-(lipoyl)lysine + NADH + H+ (R07618, EC 1.8.1.4). Catalysed by dihydrolipoyl dehydrogenase: 120850418.
Step 7: Succinyl-CoA <=> Succinate. GTP + Succinate + CoA <=> GDP + Orthophosphate + Succinyl-CoA (R00432, EC 6.2.1.4). Catalysed by succinyl-CoA synthetase alpha subunit: Scsalpha1 (8032695); succinyl-CoA synthetase beta subunit: ScsbetaG (115326392), ScsbetaA (8036271). Alternatively: ITP + Succinate + CoA <=> IDP + Orthophosphate + Succinyl-CoA (R00727, EC 6.2.1.4). Catalysed by succinyl-CoA synthetase alpha subunit: Scsalpha1; succinyl-CoA synthetase beta subunit: ScsbetaG, ScsbetaA.
Step 8: Succinate <=> Fumarate. Quinone + Succinate <=> Hydroquinone + Fumarate (R02164, EC 1.3.5.1). Catalysed by succinate dehydrogenase (ubiquinone) flavoprotein subunit: SdhA (8025155); succinate dehydrogenase (ubiquinone) iron-sulfur subunit: SdhB (8029214).
Step 9: Fumarate <=> (S)-Malate. (S)-Malate <=> Fumarate + H2O (R01082, EC 4.2.1.2). Catalysed by fumarate hydratase, class II: 8035080.
Step 10: (S)-Malate <=> Oxaloacetate. (S)-Malate + NAD+ <=> Oxaloacetate + NADH + H+ (R00342, EC 1.1.1.37). Catalysed by malate dehydrogenase: Mdh1 (8030281); malate dehydrogenase: Mdh2 (8028863).

Glycolysis (Embden-Meyerhof pathway), glucose => pyruvate (module M00001, partly present)
Step 1: alpha-D-Glucose <=> alpha-D-Glucose 6-phosphate. ATP + alpha-D-Glucose <=> ADP + alpha-D-Glucose 6-phosphate (R01786, EC 2.7.1.1). Catalysed by hexokinase: Hex-A (115316021), 115319083, 121836698. Alternatively: alpha-D-Glucose + ADP <=> alpha-D-Glucose 6-phosphate + AMP (R09085, EC 2.7.1.147). Catalysed by ADP-dependent glucokinase: 8041506.
Step 2: alpha-D-Glucose 6-phosphate <=> D-Fructose 6-phosphate (R13199, EC 5.3.1.9). Catalysed by glucose-6-phosphate isomerase: Pgi (8043059).
Step 3: D-Fructose 6-phosphate <=> D-Fructose 1,6-bisphosphate. Reaction R00756 or R05805. No gene is listed for this step.
Step 4: D-Fructose 1,6-bisphosphate <=> Glycerone phosphate + D-Glyceraldehyde 3-phosphate. Reaction R01068 (Ald1), as in step 7 of module M00003.
Step 5: Glycerone phosphate <=> D-Glyceraldehyde 3-phosphate. Reaction R01015 (Tpi), as in step 6 of module M00003.
Step 6: D-Glyceraldehyde 3-phosphate <=> 3-Phospho-D-glyceroyl phosphate. Reaction R01061 (8053012), as in step 5 of module M00003.
Step 7: 3-Phospho-D-glyceroyl phosphate <=> 3-Phospho-D-glycerate. Reaction R01512 (Pgk), as in step 4 of module M00003.
Step 8: 3-Phospho-D-glycerate <=> 2-Phospho-D-glycerate. Reaction R01518 (8034180), as in step 3 of module M00003.
Step 9: 2-Phospho-D-glycerate <=> Phosphoenolpyruvate. Reaction R00658 (Eno), as in step 2 of module M00003.
Step 10: Phosphoenolpyruvate <=> Pyruvate. ATP + Pyruvate <=> ADP + Phosphoenolpyruvate (R00200, EC 2.7.1.40). Catalysed by pyruvate kinase: 8034034.

Pentose phosphate pathway (Pentose phosphate cycle) (module M00004, partly present)
Step 1: beta-D-Glucose 6-phosphate <=> D-Glucono-1,5-lactone 6-phosphate. Reaction R02736 or R10907. No gene is listed for this step.
Step 2: D-Glucono-1,5-lactone 6-phosphate <=> 6-Phospho-D-gluconate. Reaction R02035. No gene is listed for this step.
Step 3: 6-Phospho-D-gluconate <=> D-Ribulose 5-phosphate. 6-Phospho-D-gluconate + NADP+ <=> D-Ribulose 5-phosphate + CO2 + NADPH + H+ (R01528, EC 1.1.1.44). Catalysed by 6-phosphogluconate dehydrogenase: Pgd (8034678). Alternatively: 6-Phospho-D-gluconate + NAD+ <=> D-Ribulose 5-phosphate + CO2 + NADH + H+ (R10221, EC 1.1.1.343). Catalysed by 6-phosphogluconate dehydrogenase: Pgd.
Step 4: D-Ribulose 5-phosphate <=> D-Xylulose 5-phosphate. Reaction R01529 (Rpe), as in step 4 of module M00007.
Step 5: From the product of step 3: D-Ribulose 5-phosphate <=> D-Ribose 5-phosphate. Reaction R01056 (Rpi), as in step 5 of module M00007.
Step 6: D-Ribose 5-phosphate + D-Xylulose 5-phosphate <=> Sedoheptulose 7-phosphate + D-Glyceraldehyde 3-phosphate. Reaction R01641 (115314917), as in step 3 of module M00007.
Step 7: Sedoheptulose 7-phosphate + D-Glyceraldehyde 3-phosphate <=> D-Erythrose 4-phosphate + D-Fructose 6-phosphate. Reaction R08575 (Taldo), as in step 2 of module M00007.
Step 8: D-Erythrose 4-phosphate + D-Xylulose 5-phosphate <=> D-Fructose 6-phosphate + D-Glyceraldehyde 3-phosphate. Reaction R01067 (115314917), as in step 1 of module M00007.
Step 9: D-Fructose 6-phosphate <=> alpha-D-Glucose 6-phosphate. Reaction R13199 (Pgi), as in step 2 of module M00001.
Step 10: alpha-D-Glucose 6-phosphate <=> beta-D-Glucose 6-phosphate (R02739, EC 5.3.1.9). Catalysed by glucose-6-phosphate isomerase: Pgi.

Lysine degradation, lysine => saccharopine => acetoacetyl-CoA (module M00032, partly present)
Step 1: L-Lysine <=> N6-(L-1,3-Dicarboxypropyl)-L-lysine. N6-(L-1,3-Dicarboxypropyl)-L-lysine + NADP+ + H2O <=> L-Lysine + 2-Oxoglutarate + NADPH + H+ (R00716, EC 1.5.1.8). Catalysed by alpha-aminoadipic semialdehyde synthase: LKRSDH (8031023).
Step 2: N6-(L-1,3-Dicarboxypropyl)-L-lysine <=> L-2-Aminoadipate 6-semialdehyde. N6-(L-1,3-Dicarboxypropyl)-L-lysine + NAD+ + H2O <=> L-Glutamate + L-2-Aminoadipate 6-semialdehyde + NADH + H+ (R02313, EC 1.5.1.9). Catalysed by alpha-aminoadipic semialdehyde synthase: LKRSDH.
